Phenylalanine Metabolism in Klebsiella pneumoniae subsp. pneumoniae MGH 78578
Subsystem of K_pneumonieae_rBioNet (opencobra/cobratoolbox), a genome-scale metabolic model of Klebsiella pneumoniae subsp. pneumoniae MGH 78578. It holds 3 reactions and 10 genes.

- 2 H2O + CoA + 1,2-Dihydroxy-1,2-dihydrophenylacetyl-CoA → H+ + Acetyl-CoA + (3S)-3-Hydroxyadipyl-CoA + H2 in the cytosol. 1,2-Dihydroxy-1,2-dihydrophenylacetyl-CoA Hydratase/Isomerase/Ketothiolase complex, encoded by KPN_01478 and KPN_01468 and KPN_01475.
- (3S)-3-Hydroxyadipyl-CoA → 3-Oxoadipyl-CoA + H2 in the cytosol. 3-hydroxyadipyl-CoA dehydrogenase, encoded by KPN_01476 and KPN_01474.
- O2 + H2 + Phenylacetyl-CoA → 1,2-Dihydroxy-1,2-dihydrophenylacetyl-CoA in the cytosol. Phenylacetyl-CoA oxygenase/reductase, encoded by KPN_01471 and KPN_01473 and KPN_01470 and KPN_01472 and KPN_01469.

Genes: KPN_01478, KPN_01468, KPN_01475, KPN_01476, KPN_01474, KPN_01471, KPN_01473, KPN_01470, KPN_01472, KPN_01469